AGORA2 Clostridioides difficile BI1: Fatty acid oxidation
Organism: Clostridioides difficile BI1
8 reactions and 6 genes.

1. acetyl-CoA C-acyltransferase (butanoyl-CoA) (r) (ACACT2r), EC 2.3.1.16
   Acetyl-CoA + Butanoyl-CoA <=> 3-Oxohexanoyl-CoA + CoA  (cytosol)
   Genes: CDBI1_14265 or (CDBI1_13020 or CDBI1_04790 or CDBI1_14265)
   MetaNetX MNXR343

2. acetyl-CoA C-acyltransferase (hexanoyl-CoA) (r) (ACACT3r), EC 2.3.1.16
   Acetyl-CoA + Hexanoyl-CoA (n-C6:0CoA) <=> 3-Oxooctanoyl-CoA + CoA  (cytosol)
   Genes: CDBI1_14265
   MetaNetX MNXR344

3. acetyl-CoA C-acyltransferase (octanoyl-CoA) (r) (ACACT4r), EC 2.3.1.16
   Acetyl-CoA + Octanoyl-CoA (n-C8:0CoA) <=> 3-Oxodecanoyl-CoA + CoA  (cytosol)
   Genes: CDBI1_14265
   MetaNetX MNXR345

4. acetyl-CoA C-acyltransferase (decanoyl-CoA) (r) (ACACT5r), EC 2.3.1.16
   Acetyl-CoA + Decanoyl-CoA (n-C10:0CoA) <=> 3-Oxododecanoyl-CoA + CoA  (cytosol)
   Genes: CDBI1_14265
   MetaNetX MNXR346

5. acetyl-CoA C-acyltransferase (dodecanoyl-CoA) (r) (ACACT6r), EC 2.3.1.16
   Acetyl-CoA + Dodecanoyl-CoA (n-C12:0CoA) <=> 3-Oxotetradecanoyl-CoA + CoA  (cytosol)
   Genes: CDBI1_14265
   MetaNetX MNXR347

6. acetyl-CoA C-acyltransferase (tetradecanoyl-CoA) (r) (ACACT7r), EC 2.3.1.16
   Acetyl-CoA + Tetradecanoyl-CoA (n-C14:0CoA) <=> 3-oxopalmitoyl-CoA(4-) + CoA  (cytosol)
   Genes: CDBI1_14265
   MetaNetX MNXR348

7. Acetyl Coenzyme A Acp Transacylase (ACOATA), EC 2.3.1.38
   acyl carrier protein + Acetyl-CoA <=> Acetyl-ACP + CoA  (cytosol)
   Genes: CDBI1_05330 and CDBI1_05305
   MetaNetX MNXR35617

8. Malonyl Coenzyme A-Acp Transacylase (MCOATA), EC 2.3.1.85
   acyl carrier protein + Malonyl-CoA <=> CoA + Malonyl-[acyl-carrier protein]  (cytosol)
   Genes: CDBI1_05315
   MetaNetX MNXR35619